Streptomycin biosynthesis in an organism or community that the file does not name
Subsystem of Psychrobacter_sp_S10_bc08_testmultiplegenomes (TheMEMOLab/SalmonMicrobialGenomeAtlas_SMGA), a genome-scale metabolic model of an organism or community that the file does not name. It holds 5 reactions and 1 gene.
The model file names no subsystems; reactions are grouped by the subsystem or pathway that their identifiers have in BiGG, VMH, KEGG or MetaCyc, so a group may be only a fragment of its pathway.

1. 1D myo Inositol 3 phosphate phosphohydrolase (R_rxn00883), EC 3.1.3.25
   H2O + 1D-myo-Inositol 3-phosphate -> Phosphate + Myo-Inositol  (cytosol)
   Genes: Psychrobacter_sp._S10_bc08__testmultiplegenomes.RAST.CDS.515

2. dTTP alpha D glucose 1 phosphate thymidylyltransferase (R_rxn01675), EC 2.7.7.24
   D-Glucose 1-phosphate + DTTP -> Diphosphate + DTDPglucose  (cytosol)
   Genes: unknown gene

3. dTDPglucose 4 6 hydro lyase (R_rxn01997), EC 4.2.1.46
   DTDPglucose -> H2O + DTDP-4-dehydro-6-deoxy-D-glucose  (cytosol)
   Genes: unknown gene

4. dTDP 4 dehydro 6 deoxy D glucose 3 5 epimerase (R_rxn02000), EC 5.1.3.13
   DTDP-4-dehydro-6-deoxy-D-glucose -> DTDP-4-dehydro-6-deoxy-L-mannose  (cytosol)
   Genes: unknown gene

5. dTDP 6 deoxy L mannose NADP plus 4 oxidoreductase (R_rxn02003), EC 1.1.1.133
   H+ + NADPH + DTDP-4-dehydro-6-deoxy-L-mannose -> NADP+ + DTDP-L-rhamnose  (cytosol)
   Genes: unknown gene